One subsystem of KBase model GCF_000230895.2, a genome-scale metabolic model of Mycolicibacterium rhodesiae NBB3: 3 reactions and 1 gene.
The model file names no subsystems; reactions are grouped by the subsystem or pathway that their identifiers have in BiGG, VMH, KEGG or MetaCyc, so a group may be only a fragment of its pathway.

reaction | equation | compartment | EC | gene rule | PMID
salicylate,NADH:oxygen oxidoreductase (1-hydroxylating,decarboxylating) | NADH + O2 + 2 H+ + 3-Methylsalicylate => H2O + NAD + CO2 + 3-Methylcatechol | cytosol | 1.14.13.1 | MYCRHN_RS23415 | -
salicylate,NADH:oxygen oxidoreductase (1-hydroxylating,decarboxylating) | NADH + O2 + 2 H+ + m-Cresotic acid => H2O + NAD + CO2 + 4-Methylcatechol | cytosol | 1.14.13.1 | MYCRHN_RS23415 | -
salicylate,NADH:oxygen oxidoreductase (1-hydroxylating,decarboxylating) | NADH + O2 + 2 H+ + 4-Hydroxymethylsalicylate => H2O + NAD + CO2 + 4-Hydroxymethylcatechol | cytosol | 1.14.13.1 | MYCRHN_RS23415 | -

Subsystem: Naphthalene degradation